Cardiolipin Biosynthesis CL(a-13:0/15:0/i-15:0/17:0) (SMP0678906)

Organism: Rattus norvegicus
Category: Metabolite Pathway / Metabolic
Propagated by homology from SMP0232178

Summary:
Cardiolipin (CL) is an important component of the inner mitochondrial membrane where it constitutes about 20% of the total lipid composition. It is essential for the optimal function of numerous enzymes that are involved in mitochondrial energy metabolism (Wikipedia). Cardiolipin biosynthesis occurs mainly in the mitochondria, but there also exists an alternative synthesis route for CDP-diacylglycerol that takes place in the endoplasmic reticulum. This second route may supplement this pathway. All membrane-localized enzymes are coloured dark green in the image. First, dihydroxyacetone phosphate (or glycerone phosphate) from glycolysis is used by the cytosolic enzyme glycerol-3-phosphate dehydrogenase [NAD(+)] to synthesize sn-glycerol 3-phosphate. Second, the mitochondrial outer membrane enzyme glycerol-3-phosphate acyltransferase esterifies an acyl-group to the sn-1 position of sn-glycerol 3-phosphate to form 1-acyl-sn-glycerol 3-phosphate (lysophosphatidic acid or LPA). Third, the enzyme 1-acyl-sn-glycerol-3-phosphate acyltransferase converts LPA into phosphatidic acid (PA or 1,2-diacyl-sn-glycerol 3-phosphate) by esterifying an acyl-group to the sn-2 position of the glycerol backbone. PA is then transferred to the inner mitochondrial membrane to continue cardiolipin synthesis. Fourth, magnesium-dependent phosphatidate cytidylyltransferase catalyzes the conversion of PA into CDP-diacylglycerol. Fifth, CDP-diacylglycerol--glycerol-3-phosphate 3-phosphatidyltransferase synthesizes phosphatidylglycerophosphate (PGP). Sixth, phosphatidylglycerophosphatase and protein-tyrosine phosphatase dephosphorylates PGP to form phosphatidylglycerol (PG). Last, cardiolipin synthase catalyzes the synthesis of cardiolipin by transferring a phosphatidyl group from a second CDP-diacylglycerol to PG. It requires a divalent metal cation cofactor.

References:
PMID 15057822, PMID 22673903, PMID 15489334, PMID 15632090